16bestgem Ectocarpus sp6 SP: assimilatory sulfate reduction III
Organism: Ectocarpus
3 reactions and 8 genes.

1. ATP:sulfate adenylyltransferase
   ATP + H+ + sulfate <-> adenosine 5'-phosphosulfate + diphosphate  (cytosol)
   Genes: (Ecto_sp6_S_contig116_1759_1) or (Ecto_sp6_S_contig27_8240_1) or (Ecto_sp6_S_contig11_1349_1) or (Ecto_sp6_S_contig29_8623_1) or (Ecto_sp6_S_contig58_14410_1)

2. AMP,sulfite:thioredoxin-disulfide oxidoreductase (adenosine-5'-phosphosulfate-forming)
   adenosine 5'-phosphosulfate + a reduced thioredoxin -> sulfite + AMP + an oxidized thioredoxin + 2 H+  (cytosol)
   Genes: Ecto_sp6_S_contig99_18822_1

3. hydrogen-sulfide:NADP+ oxidoreductase
   sulfite + 3 NADPH + 5 H+ -> hydrogen sulfide + 3 NADP+ + 3 H2O  (cytosol)
   Genes: (Ecto_sp6_S_contig4_11319_1) or (Ecto_sp6_S_contig26_7968_1)